One subsystem of Path2Models BMID000000142610, a genome-scale metabolic model of Salmonella enterica subsp. enterica serovar Typhimurium str. U288: 13 reactions and 23 genes.
The model assigns no subsystems; reactions are grouped by the KEGG pathway of their KEGG reaction, so a group may be only a fragment of its pathway. Arrows are two-way because the pipeline did not curate directions.

1. O3-acetyl-L-serine:hydrogen-sulfide 2-amino-2-carboxyethyltransferase, EC 2.5.1.47, 2.5.1.49, 2.5.1.65, 4.2.99.8
   acetate + L-cysteine zwitterion <-> O-acetyl-L-serine zwitterion + hydrogen sulfide  (intracellular)
   Genes: STU288_08515 or STU288_08570 or STU288_12090 or MetaCyc_GH9O_512_MONOMER or MetaCyc_GH9O_524_MONOMER

2. acetyl-CoA:L-serine O-acetyltransferase, EC 2.3.1.30
   CoA + O-acetyl-L-serine zwitterion <-> acetyl-CoA(4-) + L-serine  (intracellular)
   Genes: STU288_18690 or MetaCyc_GH9O_4585_MONOMER

3. hydrogen-sulfide:NADP+ oxidoreductase, EC 1.8.1.2, 1.8.2.2
   3 H2O + 3 NADP(+) + hydrogen sulfide <-> 3 H(+) + 3 NADPH + HSO(3)(-)  (intracellular)
   Genes: STU288_14895 or STU288_14900 or MetaCyc_GH9O_3647_MONOMER or MetaCyc_GH9O_3648_MONOMER

4. adenosine 3',5'-bisphosphate,sulfite:oxidized-thioredoxin oxidoreductase (3'-phosphoadenosine-5'-phosphosulfate -forming), EC 1.8.4.8
   H(+) + thioredoxin disulfide + adenosine 3',5'-bisphosphate + HSO(3)(-) <-> thioredoxin + 3'-phosphoadenosine-5'-phosphosulfate  (intracellular)
   Genes: STU288_14890 or MetaCyc_GH9O_3646_MONOMER or MetaCyc_GH9O_3647_MONOMER or MetaCyc_GH9O_3648_MONOMER

5. ATP:adenylylsulfate 3'-phosphotransferase, EC 2.7.1.25
   H(+) + 3'-phosphoadenosine-5'-phosphosulfate + ADP <-> adenosine 5'-phosphosulfate + ATP  (intracellular)
   Genes: STU288_14825 or STU288_22095 or MetaCyc_GH9O_3639_MONOMER

6. ATP:sulfate adenylyltransferase, EC 2.7.7.4
   H(+) + ATP + sulfate <-> diphosphate(3-) + adenosine 5'-phosphosulfate  (intracellular)
   Genes: STU288_14835 or MetaCyc_GH9O_3640_MONOMER or MetaCyc_GH9O_3641_MONOMER

7. 3'-Phospho-5'-adenylyl sulfate 3'-phosphohydrolase, EC 3.1.3.7
   H2O + 3'-phosphoadenosine-5'-phosphosulfate <-> adenosine 5'-phosphosulfate + phosphate  (intracellular)
   Genes: STU288_22095 or STU288_14825

8. ADP:sulfate adenylyltransferase, EC 2.7.7.5
   H(+) + sulfate + ADP <-> adenosine 5'-phosphosulfate + phosphate  (intracellular)
   Genes: STU288_14835

9. Adenylylsulfate sulfohydrolase, EC 3.6.2.1
   H2O + adenosine 5'-phosphosulfate <-> 2 H(+) + AMP + sulfate  (intracellular)
   Genes: STU288_14835

10. Hydrogen-sulfide:ferredoxin oxidoreductase, EC 1.8.7.1
   8 H(+) + 3 reduced ferredoxin + HSO(3)(-) <-> 3 oxidized ferredoxin + 3 H2O + hydrogen sulfide  (intracellular)
   Genes: STU288_14895 or STU288_14900 or MetaCyc_GH9O_3647_MONOMER or MetaCyc_GH9O_3648_MONOMER

11. hydrogen-sulfide:acceptor oxidoreductase, EC 1.8.99.1
   3 H2O + hydrogen sulfide + an oxidized electron acceptor <-> 6 H(+) + AH2 + HSO(3)(-)  (intracellular)
   Genes: STU288_14895 or STU288_14900 or MetaCyc_GH9O_380_MONOMER or MetaCyc_GH9O_3647_MONOMER or MetaCyc_GH9O_3648_MONOMER

12. thiosulfate:cyanide sulfurtranserase, EC 2.8.1.1
   H(+) + hydrogen cyanide + trioxidosulfanidosulfate(1-) <-> H(+) + isothiocyanic acid + HSO(3)(-)  (intracellular)
   Genes: MetaCyc_GH9O_1569_MONOMER or MetaCyc_GH9O_4369_MONOMER

13. Succinyl-CoA:L-homoserine O-succinyltransferase, EC 2.3.1.46
   CoA + O-succinyl-L-homoserinate(1-) <-> L-homoserine zwitterion + succinyl-CoA(5-)  (intracellular)
   Genes: STU288_20995

Genes: STU288_14835, MetaCyc_GH9O_3640_MONOMER, MetaCyc_GH9O_3641_MONOMER, STU288_14825, STU288_22095, MetaCyc_GH9O_3639_MONOMER, STU288_08515, STU288_08570, STU288_12090, MetaCyc_GH9O_512_MONOMER, MetaCyc_GH9O_524_MONOMER, STU288_18690, MetaCyc_GH9O_4585_MONOMER, STU288_20995, STU288_14890, MetaCyc_GH9O_3646_MONOMER, MetaCyc_GH9O_3647_MONOMER, MetaCyc_GH9O_3648_MONOMER, STU288_14895, STU288_14900, MetaCyc_GH9O_380_MONOMER, MetaCyc_GH9O_1569_MONOMER, MetaCyc_GH9O_4369_MONOMER

Subsystem: Sulfur metabolism